One subsystem of AGORA2 Enterococcus faecalis D32, a genome-scale metabolic model of Enterococcus faecalis D32, version 2.01: 17 reactions and 15 genes.

1. S-Adenosyl-L-methionine:zymosterol C-methyltransferase
   S-Adenosyl-L-methionine + zymosterol ⇌ S-Adenosyl-L-homocysteine + Fecosterol + H+  (cytosol)
   Genes: WP_002398298.1 or EFD32_RS06910

2. S-Adenosyl-L-methionine: Cycloartenol Methyltransferase
   S-Adenosyl-L-methionine + Cycloartenol ⇌ 24-Methylenecycloartanol + S-Adenosyl-L-homocysteine + H+  (cytosol)
   Genes: WP_002398298.1 or EFD32_RS06910

3. S-Adenosyl-L-methionine:5,7,4-trihydroxyflavone 4-O-methyltransferase
   S-Adenosyl-L-methionine + Apigenin ⇌ Acacetin + S-Adenosyl-L-homocysteine + H+  (cytosol)
   Genes: WP_002391607.1 or EFD32_RS00745

4. Deoxylimonate A-ring-lactonohydrolase
   Deoxylimonate + H2O ⇌ Deoxylimononic acid D-ring-lactone + H+  (cytosol)
   Genes: EFD32_RS00475

5. hydroxycinnamoyl-CoA:anthocyanidin 3,5-diglucoside 5-O-glucoside-6-O-hydroxycinnamoyltransferase
   Caffeoyl-CoA + Pelargonidin 3,5-di-beta-D-glucoside ⇌ CoA + H+ + Pelargonidin 3-glucoside 5-caffeoylglucoside  (cytosol)
   Genes: EFD32_RS00285

6. hydroxycinnamoyl-CoA:anthocyanidin 3,5-diglucoside 5-O-glucoside-6-O-hydroxycinnamoyltransferase
   Caffeoyl-CoA + Delphinidin 3,5-diglucoside ⇌ CoA + Delphinidin 3-glucoside 5-caffoyl-glucoside + H+  (cytosol)
   Genes: EFD32_RS00285

7. hydroxycinnamoyl-CoA:anthocyanidin 3,5-diglucoside 5-O-glucoside-6-O-hydroxycinnamoyltransferase
   4-coumaroyl-CoA(4-) + Pelargonidin 3,5-di-beta-D-glucoside ⇌ Pelargonidin 3-O-beta-D-glucoside 5-O-(6-coumaroyl-beta-D-glucoside) + CoA  (cytosol)
   Genes: EFD32_RS00285

8. hydroxycinnamoyl-CoA:anthocyanidin 3,5-diglucoside 5-O-glucoside-6-O-hydroxycinnamoyltransferase
   4-coumaroyl-CoA(4-) + Delphinidin 3,5-diglucoside ⇌ Delphinidin 3-O-beta-D-glucoside 5-O-(6-coumaroyl-beta-D-glucoside) + CoA  (cytosol)
   Genes: EFD32_RS00285

9. hydroxycinnamoyl-CoA:anthocyanidin 3,5-diglucoside 5-O-glucoside-6-O-hydroxycinnamoyltransferase
   Caffeoyl-CoA + Cyanin ⇌ Cyanidin 3-glucoside 5-caffeoylglucoside + CoA + H+  (cytosol)
   Genes: EFD32_RS00285

10. hydroxycinnamoyl-CoA:anthocyanidin 3,5-diglucoside 5-O-glucoside-6-O-hydroxycinnamoyltransferase
   4-coumaroyl-CoA(4-) + Cyanin ⇌ Cyanidin 3-O-beta-D-glucoside 5-O-(6-coumaroyl-beta-D-glucoside) + CoA  (cytosol)
   Genes: EFD32_RS00285

11. (R)-mandelate:NAD+ 2-oxidoreductase
   NAD+ + (R)-Mandelate ⇌ Benzoylformate + H+ + NADH  (cytosol)
   Genes: EFD32_RS05225 or WP_002381968.1

12. (R)-(+)-Citronellal:NAD+ Oxidoreductase
   H2O + NAD+ + (R)-(+)-Citronellal ⇌ Citronellate + 2 H+ + NADH  (cytosol)
   Genes: WP_002381968.1 or EFD32_RS05225

13. (S)-(-)-Citronellal:NAD+ Oxidoreductase
   H2O + NAD+ + (S)-3,7-Dimethyloct-6-enal ⇌ Citronellate + 2 H+ + NADH  (cytosol)
   Genes: WP_002381968.1 or EFD32_RS05225

14. thiomorpholine-3-carboxylate:NADP+ 5,6-oxidoreductase
   NADP+ + Thiomorpholine 3-carboxylate ⇌ 3,4-Dehydrothiomorpholine-3-carboxylate + H+ + NADPH  (cytosol)
   Genes: WP_002365529.1 or WP_002365723.1

15. thiomorpholine-3-carboxylate:NAD+ 5,6-oxidoreductase
   NAD+ + Thiomorpholine 3-carboxylate ⇌ 3,4-Dehydrothiomorpholine-3-carboxylate + H+ + NADH  (cytosol)
   Genes: WP_002365723.1 or WP_002365529.1

16. violaxanthin-neoxanthin isomerase (epoxide-opening)
   Violaxanthin ⇌ Neoxanthin  (cytosol)
   Genes: WP_002356494.1 or EFD32_RS00705 or WP_002364444.1 or WP_014862096.1 or WP_002359138.1

17. violaxanthin-neoxanthin isomerase (epoxide-opening)
   9-cis-Neoxanthin ⇌ 9-cis-Violaxanthin  (cytosol)
   Genes: WP_002356494.1 or WP_002364444.1 or EFD32_RS00705 or WP_014862096.1 or WP_002359138.1

Subsystem: Flavonoid, isoflavonoid, and polyphenol metabolism